A KEGG organism pathway
Organism: Neisseria meningitidis MC58 (serogroup B) (Prokaryotes > Bacteria > Betaproteobacteria > Neisseria)
Genes are placed on KEGG's reference pathway by orthology. The organism may not use every step.

[Reactions]
- L-Asparagine => L-Aspartate. L-Asparagine + H2O <=> L-Aspartate + Ammonia (R00485, EC 3.5.1.1). Catalysed by L-asparaginase: ansA (NMB1688).
- 3-Cyano-L-alanine => gamma-Glutamyl-beta-cyanoalanine. 3-Cyano-L-alanine + L-Glutamate <=> gamma-Glutamyl-beta-cyanoalanine + H2O (R03970, EC 2.3.2.2). Catalysed by gamma-glutamyltranspeptidase / glutathione hydrolase: ggt (NMB1057).
- 3-Aminopropiononitrile => gamma-Glutamyl-beta-aminopropiononitrile. 3-Aminopropiononitrile + L-Glutamate <=> gamma-Glutamyl-beta-aminopropiononitrile + H2O (R03971, EC 2.3.2.2). Catalysed by gamma-glutamyltranspeptidase / glutathione hydrolase: ggt.
- Glycine <=> L-Serine. 5,10-Methylenetetrahydrofolate + Glycine + H2O <=> Tetrahydrofolate + L-Serine (R00945, EC 2.1.2.1). Catalysed by glycine hydroxymethyltransferase: glyA (NMB1055).

Name of this pathway: Cyanoamino acid metabolism - Neisseria meningitidis MC58 (serogroup B)
KEGG pathway nme00460
Class: Metabolism > Metabolism of other amino acids
